# Valine, leucine and isoleucine degradation - Chlamydia trachomatis L1/1322/p2
KEGG pathway ctrp00280
Organism: Chlamydia trachomatis L1/1322/p2 (Prokaryotes > Bacteria > Chlamydiota > Chlamydia)
Projected from a reference pathway through KEGG orthologs, so not all of it need apply to this organism.
Class: Metabolism > Amino acid metabolism

Reactions:
* 4-Methyl-2-oxopentanoate + Thiamin diphosphate => 3-Methyl-1-hydroxybutyl-ThPP. 4-Methyl-2-oxopentanoate + Thiamin diphosphate <=> 3-Methyl-1-hydroxybutyl-ThPP + CO2 (R07601, EC 1.2.4.4). Catalysed by 2-oxoisovalerate dehydrogenase E1 component: L11322_00352.
* 3-Methyl-1-hydroxybutyl-ThPP + Enzyme N6-(lipoyl)lysine <=> [Dihydrolipoyllysine-residue (2-methylpropanoyl)transferase] S-(3-methylbutanoyl)dihydrolipoyllysine + Thiamin diphosphate (R07602, EC 1.2.4.4). Catalysed by 2-oxoisovalerate dehydrogenase E1 component: L11322_00352.
* Enzyme N6-(dihydrolipoyl)lysine => Enzyme N6-(lipoyl)lysine. Enzyme N6-(dihydrolipoyl)lysine + NAD+ <=> Enzyme N6-(lipoyl)lysine + NADH + H+ (R07618, EC 1.8.1.4). Catalysed by dihydrolipoyl dehydrogenase: L11322_00585.
* L-Leucine <=> 4-Methyl-2-oxopentanoate. L-Leucine + H2O + NAD+ <=> 4-Methyl-2-oxopentanoate + Ammonia + NADH + H+ (R01088, EC 1.4.1.9). Catalysed by leucine dehydrogenase: L11322_00822.
* 3-Methyl-2-oxobutanoic acid + Thiamin diphosphate => 2-Methyl-1-hydroxypropyl-ThPP. 3-Methyl-2-oxobutanoic acid + Thiamin diphosphate <=> 2-Methyl-1-hydroxypropyl-ThPP + CO2 (R07599, EC 1.2.4.4). Catalysed by 2-oxoisovalerate dehydrogenase E1 component: L11322_00352.
* 2-Methyl-1-hydroxypropyl-ThPP + Enzyme N6-(lipoyl)lysine <=> [Dihydrolipoyllysine-residue (2-methylpropanoyl)transferase] S-(2-methylpropanoyl)dihydrolipoyllysine + Thiamin diphosphate (R07600, EC 1.2.4.4). Catalysed by 2-oxoisovalerate dehydrogenase E1 component: L11322_00352.
* (S)-3-Methyl-2-oxopentanoic acid + Thiamin diphosphate => 2-Methyl-1-hydroxybutyl-ThPP. (S)-3-Methyl-2-oxopentanoic acid + Thiamin diphosphate <=> 2-Methyl-1-hydroxybutyl-ThPP + CO2 (R07603, EC 1.2.4.4). Catalysed by 2-oxoisovalerate dehydrogenase E1 component: L11322_00352.
* Enzyme N6-(lipoyl)lysine + 2-Methyl-1-hydroxybutyl-ThPP => [Dihydrolipoyllysine-residue (2-methylpropanoyl)transferase] S-(2-methylbutanoyl)dihydrolipoyllysine + Thiamin diphosphate. 2-Methyl-1-hydroxybutyl-ThPP + Enzyme N6-(lipoyl)lysine <=> [Dihydrolipoyllysine-residue (2-methylpropanoyl)transferase] S-(2-methylbutanoyl)dihydrolipoyllysine + Thiamin diphosphate (R07604, EC 1.2.4.4). Catalysed by 2-oxoisovalerate dehydrogenase E1 component: L11322_00352.
* L-Valine <=> 3-Methyl-2-oxobutanoic acid. L-Valine + H2O + NAD+ <=> 3-Methyl-2-oxobutanoic acid + Ammonia + NADH + H+ (R01434, EC 1.4.1.9). Catalysed by leucine dehydrogenase: L11322_00822.
